Arginine and proline metabolism in Corynebacterium urealyticum DSM 7111
Subsystem of Path2Models BMID000000142317, a genome-scale metabolic model of Corynebacterium urealyticum DSM 7111. It holds 29 reactions and 20 genes.
The model assigns no subsystems; reactions are grouped by the KEGG pathway of their KEGG reaction, so a group may be only a fragment of its pathway. Arrows are two-way because the pipeline did not curate directions.

- 2 H(+) + urea + H2O <-> CO(2) + 2 NH4(+) in the intracellular. Urea amidohydrolase (EC 3.5.1.5), encoded by CU7111_1709 or CU7111_1710 or CU7111_1711.
- H2O + NADP(+) + L-glutamate <-> H(+) + NH4(+) + 2-oxoglutarate + NADPH in the intracellular. L-Glutamate:NADP+ oxidoreductase (deaminating) (EC 1.4.1.13, 1.4.1.2, 1.4.1.3, 1.4.1.4), encoded by CU7111_0787.
- H2O + NAD(+) + L-glutamate <-> H(+) + NADH(2-) + NH4(+) + 2-oxoglutarate in the intracellular. L-glutamate:NAD+ oxidoreductase (deaminating) (EC 1.4.1.2, 1.4.1.3, 1.4.1.4), encoded by CU7111_0787.
- 2 H2O + (S)-1-pyrroline-5-carboxylate + NAD(+) <-> H(+) + NADH(2-) + L-glutamate in the intracellular. (S)-1-pyrroline-5-carboxylate:NAD+ oxidoreductase (EC 1.5.1.-, 1.5.1.12), encoded by CU7111_1455.
- H(+) + L-glutamine zwitterion + ADP + phosphate <-> NH4(+) + ATP + L-glutamate in the intracellular. L-Glutamate:ammonia ligase (ADP-forming) (EC 6.3.1.2), encoded by CU7111_1237 or CU7111_1260 or CU7111_1275 or CU7111_1135.
- H2O + L-glutamine zwitterion <-> NH4(+) + L-glutamate in the intracellular. L-Glutamine amidohydrolase (EC 1.4.1.13, 1.4.7.1, 3.5.1.2, 3.5.1.38, 4.3.3.6, 6.3.5.4, 6.3.5.5), encoded by CU7111_1135 or CU7111_1237 or CU7111_1260 or CU7111_1275.
- 2 H2O + (S)-1-pyrroline-5-carboxylate + NADP(+) <-> H(+) + NADPH + L-glutamate in the intracellular. (S)-1-pyrroline-5-carboxylate:NADP+ oxidoreductase (EC 1.5.1.12), encoded by CU7111_1455.
- H(+) + CoA + N-acetyl-L-glutamate(2-) <-> acetyl-CoA(4-) + L-glutamate in the intracellular. acetyl-CoA:L-glutamate N-acetyltransferase (EC 2.1.4.1, 2.3.1.1), encoded by CU7111_1098.
- L-ornithinium(1+) + N-acetyl-L-glutamate(2-) <-> N(2)-acetyl-L-ornithine zwitterion + L-glutamate in the intracellular. N2-Acetyl-L-ornithine:L-glutamate N-acetyltransferase (EC 2.3.1.35), encoded by CU7111_1098.
- H2O + N(2)-acetyl-L-ornithine zwitterion <-> L-ornithinium(1+) + acetate in the intracellular. N2-Acetyl-L-ornithine amidohydrolase (EC 3.5.1.14, 3.5.1.16), encoded by CU7111_1098.
- H(+) + L-citrulline zwitterion + phosphate <-> L-ornithinium(1+) + carbamoyl phosphate(2-) in the intracellular. Carbamoyl-phosphate:L-ornithine carbamoyltransferase (EC 2.1.3.3), encoded by CU7111_1095.
- L-ornithinium(1+) <-> L-proline + NH4(+) in the intracellular. L-ornithine ammonia-lyase (cyclizing; L-proline-forming) (EC 4.3.1.12), encoded by CU7111_1259.
- H2O + 4-guanidiniumylbutanamide(1+) <-> 4-guanidinobutanoic acid zwitterion + NH4(+) in the intracellular. 4-Guanidinobutanamide amidohydrolase (EC 3.5.1.4), encoded by CU7111_1042.
- H(+) + H(+) + NADH(2-) + (S)-1-pyrroline-5-carboxylate <-> L-proline + NAD(+) in the intracellular. L-Proline:NAD+ 5-oxidoreductase (EC 1.5.1.2, 1.5.99.8), encoded by CU7111_0224 or CU7111_1455.
- H(+) + H(+) + NADH(2-) + 1-pyrroline-3-hydroxy-5-carboxylate <-> NAD(+) + trans-4-hydroxy-L-proline zwitterion in the intracellular. trans-4-Hydroxy-L-proline:NAD+ 5-oxidoreductase (EC 1.5.1.12, 1.5.1.2), encoded by CU7111_0224.
- H(+) + H(+) + NADPH + 1-pyrroline-3-hydroxy-5-carboxylate <-> NADP(+) + trans-4-hydroxy-L-proline zwitterion in the intracellular. trans-4-Hydroxy-L-proline:NADP+ 5-oxidoreductase (EC 1.5.1.12, 1.5.1.2), encoded by CU7111_0224.
- H(+) + FADH2 + 1-pyrroline-3-hydroxy-5-carboxylate <-> trans-4-hydroxy-L-proline zwitterion + FAD in the intracellular. trans-4-Hydroxy-L-proline:(acceptor) oxidoreductase (EC 1.5.-.-, 1.5.1.12, 1.5.99.8), encoded by CU7111_0224.
- H(+) + N-acetyl-L-gamma-glutamyl phosphate(3-) + NADPH <-> 2-acetamido-5-oxopentanoate + NADP(+) + phosphate in the intracellular. N-acetyl-L-glutamate-5-semialdehyde:NADP+ 5-oxidoreductase (phosphrylating) (EC 1.2.1.38), encoded by CU7111_1099.
- 2 H(+) + (S)-1-pyrroline-5-carboxylate + NADPH <-> L-proline + NADP(+) in the intracellular. L-Proline:NADP+ 5-oxidoreductase (EC 1.5.1.2), encoded by CU7111_0224 or CU7111_1455.
- 2 H2O + NADP(+) + 1-pyrroline-3-hydroxy-5-carboxylate <-> H(+) + 4-hydroxy-L-glutamate(1-) + NADPH in the intracellular. L-1-Pyrroline-3-hydroxy-5-carboxylate:NADP+ oxidoreductase (EC 1.5.1.12), encoded by CU7111_1455.
- 2 H2O + NAD(+) + 1-pyrroline-3-hydroxy-5-carboxylate <-> H(+) + NADH(2-) + 4-hydroxy-L-glutamate(1-) in the intracellular. L-1-Pyrroline-3-hydroxy-5-carboxylate:NAD+ oxidoreductase (EC 1.5.1.-, 1.5.1.12), encoded by CU7111_1455.
- H2O + L-4-hydroxyglutamate semialdehyde + NAD(+) <-> 2 H(+) + NADH(2-) + 4-hydroxy-L-glutamate(1-) in the intracellular. L-erythro-4-Hydroxyglutamate:NAD+ oxidoreductase (EC 1.5.1.12, 1.5.99.8), encoded by CU7111_1455.
- H2O + L-glutamic 5-semialdehyde zwitterion + NAD(+) <-> 2 H(+) + NADH(2-) + L-glutamate in the intracellular. L-Glutamate 5-semialdehyde:NAD+ oxidoreductase (EC 1.5.1.12), encoded by CU7111_1455.
- ATP + L-glutamate <-> L-gamma-glutamyl phosphate(2-) + ADP in the intracellular. ATP:L-glutamate 5-phosphotransferase (EC 2.7.2.11), encoded by CU7111_1345.
- H(+) + L-gamma-glutamyl phosphate(2-) + NADPH <-> L-glutamic 5-semialdehyde zwitterion + NADP(+) + phosphate in the intracellular. L-glutamate-5-semialdehyde:NADP+ 5-oxidoreductase (phosphorylating) (EC 1.2.1.41), encoded by CU7111_1344.
- H(+) + AH2 + (S)-1-pyrroline-5-carboxylate <-> L-proline + an oxidized electron acceptor in the intracellular. L-proline:(acceptor) oxidoreductase (EC 1.5.99.8), encoded by CU7111_1455 or CU7111_0224.
- L-argininium(1+) + fumarate(2-) <-> (N(omega)-L-arginino)succinate(1-) in the intracellular. 2-(Nomega-L-arginino)succinate arginine-lyase (fumarate-forming) (EC 4.3.2.1), encoded by CU7111_1092.
- H(+) + diphosphate(3-) + AMP + (N(omega)-L-arginino)succinate(1-) <-> L-citrulline zwitterion + ATP + L-aspartate(1-) in the intracellular. L-Citrulline:L-aspartate ligase (AMP-forming) (EC 6.3.4.5), encoded by CU7111_1093.
- ATP + N-acetyl-L-glutamate(2-) <-> N-acetyl-L-gamma-glutamyl phosphate(3-) + ADP in the intracellular. ATP:N-acetyl-L-glutamate 5-phosphotransferase (EC 2.7.2.8), encoded by CU7111_1097.

Genes: CU7111_1709, CU7111_1710, CU7111_1711, CU7111_1093, CU7111_1092, CU7111_0787, CU7111_1237, CU7111_1260, CU7111_1275, CU7111_1135, CU7111_1455, CU7111_1095, CU7111_1098, CU7111_1097, CU7111_1099, CU7111_0224, CU7111_1042, CU7111_1345, CU7111_1344, CU7111_1259